S-adenosyl-L-methionine cycle II in an organism or community that the file does not name
Subsystem of AOryzifermentans (Anna-cell/mimeco), a genome-scale metabolic model of an organism or community that the file does not name. It holds 4 reactions and 2 genes.

reaction | equation | compartment | EC | gene rule | PMID
rxn03052_c0: 5-Methyltetrahydropteroyltri-L-glutamate:L-homocysteine S-methyltransferase | Homocysteine + 5-Methyltetrahydropteroyltri-L-glutamate -> L-Methionine + Tetrahydropteroyltri-L-glutamate | cytosol | 2.1.1.14 | - | -
rxn00126_c0: ATP:L-methionine S-adenosyltransferase | H2O + ATP + L-Methionine -> PPi + Phosphate + H+ + S-Adenosyl-L-methionine | cytosol | 2.5.1.6, 2.4.2.13 | WP_089178458.1 | -
rxn16206_c0: 5-methyltetrahydropteroyltri-L-glutamate:L-selenohomocysteine Se-methyltransferase | 5-Methyltetrahydropteroyltri-L-glutamate + Selenohomocysteine <-> Tetrahydropteroyltri-L-glutamate + Selenomethionine | cytosol | 2.1.1.13 | WP_089179727.1 | -
rxn03264_c0: ATP:L-selenomethione S-adenosyltransferase | H2O + ATP + Selenomethionine -> PPi + Phosphate + H+ + Se-Adenosylselenomethionine | cytosol | 2.5.1.6, 2.4.2.13 | WP_089178458.1 | -